Transport, Inner Membrane in Gemmiger formicilis ATCC 27749
Subsystem of EMBL GEMs Gemmiger formicilis ATCC 27749, a genome-scale metabolic model of Gemmiger formicilis ATCC 27749. It holds 64 reactions and 31 genes.
The model file names no subsystems; reactions are grouped by the subsystem or pathway that their identifiers have in BiGG, VMH, KEGG or MetaCyc, so a group may be only a fragment of its pathway.

1. 2-Acyl-sn-glycero-3-phosphatidate (n-C14:1) transporter via facilitated diffusion (periplasm) (2AGPA141tipp)
   2-tetradec-7-enoyl-sn-glycerol 3-phosphate [periplasm] → 2-tetradec-7-enoyl-sn-glycerol 3-phosphate [cytosol]

2. 2-Acyl-sn-glycero-3-phosphatidate (n-C18:1) transporter via facilitated diffusion (periplasm) (2AGPA181tipp)
   2-octadec-11-enoyl-sn-glycerol 3-phosphate [periplasm] → 2-octadec-11-enoyl-sn-glycerol 3-phosphate [cytosol]

3. 2-Acyl-sn-glycero-3-phosphoethanolamine (n-C12:0) transporter via facilitated diffusion (periplasm) (2AGPE120tipp)
   2-Acyl-sn-glycero-3-phosphoethanolamine (n-C12:0) [periplasm] → 2-Acyl-sn-glycero-3-phosphoethanolamine (n-C12:0) [cytosol]

4. 2-Acyl-sn-glycero-3-phosphoethanolamine (n-C14:0) transporter via facilitated diffusion (periplasm) (2AGPE140tipp)
   2-Acyl-sn-glycero-3-phosphoethanolamine (n-C14:0) [periplasm] → 2-Acyl-sn-glycero-3-phosphoethanolamine (n-C14:0) [cytosol]

5. 2-Acyl-sn-glycero-3-phosphoethanolamine (n-C16:0) transporter via facilitated diffusion (periplasm) (2AGPE160tipp)
   2-Acyl-sn-glycero-3-phosphoethanolamine (n-C16:0) [periplasm] → 2-Acyl-sn-glycero-3-phosphoethanolamine (n-C16:0) [cytosol]

6. 2-Acyl-sn-glycero-3-phosphoethanolamine (n-C16:1) transporter via facilitated diffusion (periplasm) (2AGPE161tipp)
   2-Acyl-sn-glycero-3-phosphoethanolamine (n-C16:1) [periplasm] → 2-Acyl-sn-glycero-3-phosphoethanolamine (n-C16:1) [cytosol]

7. 2-Acyl-sn-glycero-3-phosphoethanolamine (n-C18:0) transporter via facilitated diffusion (periplasm) (2AGPE180tipp)
   2-Acyl-sn-glycero-3-phosphoethanolamine (n-C18:0) [periplasm] → 2-Acyl-sn-glycero-3-phosphoethanolamine (n-C18:0) [cytosol]

8. 2-Acyl-sn-glycero-3-phosphoethanolamine (n-C18:1) transporter via facilitated diffusion (periplasm) (2AGPE181tipp)
   2-Acyl-sn-glycero-3-phosphoethanolamine (n-C18:1) [periplasm] → 2-Acyl-sn-glycero-3-phosphoethanolamine (n-C18:1) [cytosol]

9. 2-Acyl-sn-glycero-3-phosphoglycerol (n-C12:0) transporter via facilitated diffusion (periplasm) (2AGPG120tipp)
   2-Acyl-sn-glycero-3-phosphoglycerol (n-C12:0) [periplasm] → 2-Acyl-sn-glycero-3-phosphoglycerol (n-C12:0) [cytosol]

10. 2-Acyl-sn-glycero-3-phosphoglycerol (n-C14:0) transporter via facilitated diffusion (periplasm) (2AGPG140tipp)
   2-Acyl-sn-glycero-3-phosphoglycerol (n-C14:0) [periplasm] → 2-Acyl-sn-glycero-3-phosphoglycerol (n-C14:0) [cytosol]

11. 2-Acyl-sn-glycero-3-phosphoglycerol (n-C16:0) transporter via facilitated diffusion (periplasm) (2AGPG160tipp)
   2-Acyl-sn-glycero-3-phosphoglycerol (n-C16:0) [periplasm] → 2-Acyl-sn-glycero-3-phosphoglycerol (n-C16:0) [cytosol]

12. 2-Acyl-sn-glycero-3-phosphoglycerol (n-C18:0) transporter via facilitated diffusion (periplasm) (2AGPG180tipp)
   2-Acyl-sn-glycero-3-phosphoglycerol (n-C18:0) [periplasm] → 2-Acyl-sn-glycero-3-phosphoglycerol (n-C18:0) [cytosol]

13. 2-Acyl-sn-glycero-3-phosphoglycerol (n-C18:1) transporter via facilitated diffusion (periplasm) (2AGPG181tipp)
   2-Acyl-sn-glycero-3-phosphoglycerol (n-C18:1) [periplasm] → 2-Acyl-sn-glycero-3-phosphoglycerol (n-C18:1) [cytosol]

14. 3OXOADPt LPAREN pp RPAREN (3OXOADPt_pp)
   H+ [periplasm] + 3-Oxoadipate [periplasm] ⇌ H+ [cytosol] + 3-Oxoadipate [cytosol]

15. N-Acetyl-D-glucosamine transport via PEP:Pyr PTS  (periplasm) (ACGAptspp)
   Phosphoenolpyruvate [cytosol] + N-Acetyl-D-glucosamine [periplasm] → N-Acetyl-D-glucosamine 6-phosphate [cytosol] + Pyruvate [cytosol]
   Genes: ACDE48_RS12320 and WP_078785135.1

16. D-alanyl-D-alanine (DalaDala) transport via ABC system (periplasm) (ALAALAabcpp)
   ATP [cytosol] + H2O [cytosol] + D-Alanyl-D-alanine [periplasm] → ADP [cytosol] + D-Alanyl-D-alanine [cytosol] + H+ [cytosol] + Phosphate [cytosol]

17. Calcium transport via ABC system (periplasm) (CA2abcpp), EC 3.6.3.8
   ATP [cytosol] + H2O [cytosol] + Calcium [periplasm] → ADP [cytosol] + Calcium [cytosol] + H+ [cytosol] + Phosphate [cytosol]
   Genes: WP_078784994.1

18. Cellobiose transport via PEPPyr PTS (CELBpts)
   Phosphoenolpyruvate [cytosol] + Cellobiose [extracellular space] → Pyruvate [cytosol] + 6pgg c [cytosol]
   Genes: (ACDE48_RS12320 and WP_078783267.1 and WP_078785043.1) or (ACDE48_RS12320 and WP_078783267.1 and WP_078785042.1 and WP_078785043.1 and WP_078785084.1)

19. Enterochelin transport2 via ABC system periplasm (FEENTER2tpp)
   ATP [cytosol] + Enterochelin [cytosol] + H2O [cytosol] → ADP [cytosol] + H+ [cytosol] + Phosphate [cytosol] + Enterochelin [periplasm]
   Genes: WP_078783318.1

20. D-fructose transport via PEP:Pyr PTS (periplasm) (FRUptspp)
   Phosphoenolpyruvate [cytosol] + D-Fructose [periplasm] → D-Fructose 1-phosphate [cytosol] + Pyruvate [cytosol]

21. Sn-glycerol-3-phosphoglycerol transport via ABC system (periplasm) (G3PGabcpp)
   ATP [cytosol] + H2O [cytosol] + Glycerophosphoglycerol [periplasm] → ADP [cytosol] + Glycerophosphoglycerol [cytosol] + H+ [cytosol] + Phosphate [cytosol]

22. D-galactose transport via ABC system (periplasm) (GALabcpp), EC 3.6.3.17
   ATP [cytosol] + H2O [cytosol] + D-Galactose [periplasm] → ADP [cytosol] + D-Galactose [cytosol] + H+ [cytosol] + Phosphate [cytosol]
   Genes: WP_078784056.1 and ACDE48_RS12355 and WP_078784058.1

23. D-glucose transport via ABC system (periplasm) (GLCabcpp), EC 3.6.3.17
   ATP [cytosol] + H2O [cytosol] + D-Glucose [periplasm] → ADP [cytosol] + D-Glucose [cytosol] + H+ [cytosol] + Phosphate [cytosol]
   Genes: WP_078784056.1 and ACDE48_RS12355 and WP_078784058.1

24. D-glucose transport via PEP:Pyr PTS (periplasm) (GLCptspp)
   Phosphoenolpyruvate [cytosol] + D-Glucose [periplasm] → D-Glucose 6-phosphate [cytosol] + Pyruvate [cytosol]
   Genes: ACDE48_RS12320 and WP_078783293.1

25. L-glutamate transport via proton symport, reversible (periplasm) (GLUt2rpp)
   L-Glutamate [periplasm] + H+ [periplasm] ⇌ L-Glutamate [cytosol] + H+ [cytosol]

26. Na+/glutamate symport (periplasm) (GLUt4pp)
   L-Glutamate [periplasm] + Sodium [periplasm] → L-Glutamate [cytosol] + Sodium [cytosol]
   Genes: WP_078784678.1

27. H2O transport via diffusion (periplasm) (H2Otpp)
   H2O [periplasm] ⇌ H2O [cytosol]
   Genes: none (spontaneous)

28. L-histidine transport via ABC system (periplasm) (HISabcpp), EC 3.6.3.21
   ATP [cytosol] + H2O [cytosol] + L-Histidine [periplasm] → ADP [cytosol] + H+ [cytosol] + L-Histidine [cytosol] + Phosphate [cytosol]
   Genes: ACDE48_RS09775 and ACDE48_RS12815

29. L-histidine reversible transport via proton symport (periplasm) (HISt2rpp)
   H+ [periplasm] + L-Histidine [periplasm] ⇌ H+ [cytosol] + L-Histidine [cytosol]

30. Lactose transport via proton symport (periplasm) (LCTStpp)
   H+ [periplasm] + Lactose [periplasm] ⇌ H+ [cytosol] + Lactose [cytosol]

31. Melibiose transport in via symport (periplasm) (MELIBt2pp)
   H+ [periplasm] + Melibiose [periplasm] → H+ [cytosol] + Melibiose [cytosol]
   Genes: WP_078783977.1 or WP_078785532.1

32. Ammonium transport out via K+ antiport (periplasm) (NH4t4pp)
   Potassium [cytosol] + Ammonium [periplasm] → Ammonium [cytosol] + Potassium [periplasm]

33. Phosphatidate transport via ABC system (n-C14:1, periplasm) (PA141abcpp)
   ATP [cytosol] + H2O [cytosol] + 1,2-ditetradec-7-enoyl-sn-glycerol 3-phosphate [cytosol] → ADP [cytosol] + H+ [cytosol] + Phosphate [cytosol] + 1,2-ditetradec-7-enoyl-sn-glycerol 3-phosphate [periplasm]
   Genes: WP_078783723.1

34. Phosphatidate transport via ABC system (n-C16:0, periplasm) (PA160abcpp)
   ATP [cytosol] + H2O [cytosol] + 1,2-dihexadecanoyl-sn-glycerol 3-phosphate [cytosol] → ADP [cytosol] + H+ [cytosol] + Phosphate [cytosol] + 1,2-dihexadecanoyl-sn-glycerol 3-phosphate [periplasm]
   Genes: WP_078783723.1

35. Phosphatidate transport via ABC system (n-C18:1, periplasm) (PA181abcpp)
   ATP [cytosol] + H2O [cytosol] + 1,2-dioctadec-11-enoyl-sn-glycerol 3-phosphate [cytosol] → ADP [cytosol] + H+ [cytosol] + Phosphate [cytosol] + 1,2-dioctadec-11-enoyl-sn-glycerol 3-phosphate [periplasm]
   Genes: WP_078783723.1

36. Phosphatidylethanolamine transport via ABC system (n-C12:0, periplasm) (PE120abcpp)
   ATP [cytosol] + H2O [cytosol] + Phosphatidylethanolamine (didodecanoyl, n-C12:0) [cytosol] → ADP [cytosol] + H+ [cytosol] + Phosphate [cytosol] + Phosphatidylethanolamine (didodecanoyl, n-C12:0) [periplasm]
   Genes: WP_078783723.1

37. Phosphatidylethanolamine transport via ABC system (n-C14:0, periplasm) (PE140abcpp)
   ATP [cytosol] + H2O [cytosol] + Phosphatidylethanolamine (ditetradecanoyl, n-C14:0) [cytosol] → ADP [cytosol] + H+ [cytosol] + Phosphate [cytosol] + Phosphatidylethanolamine (ditetradecanoyl, n-C14:0) [periplasm]
   Genes: WP_078783723.1

38. Phosphatidylethanolamine transport via ABC system (n-C16:0, periplasm) (PE160abcpp)
   ATP [cytosol] + H2O [cytosol] + Phosphatidylethanolamine (dihexadecanoyl, n-C16:0) [cytosol] → ADP [cytosol] + H+ [cytosol] + Phosphate [cytosol] + Phosphatidylethanolamine (dihexadecanoyl, n-C16:0) [periplasm]
   Genes: WP_078783723.1

39. Phosphatidylethanolamine transport via ABC system (n-C16:1, periplasm) (PE161abcpp)
   ATP [cytosol] + H2O [cytosol] + Phosphatidylethanolamine (dihexadec-9enoyl, n-C16:1) [cytosol] → ADP [cytosol] + H+ [cytosol] + Phosphate [cytosol] + Phosphatidylethanolamine (dihexadec-9enoyl, n-C16:1) [periplasm]
   Genes: WP_078783723.1

40. Phosphatidylethanolamine transport via ABC system (n-C18:0, periplasm) (PE180abcpp)
   ATP [cytosol] + H2O [cytosol] + Phosphatidylethanolamine (dioctadecanoyl, n-C18:0) [cytosol] → ADP [cytosol] + H+ [cytosol] + Phosphate [cytosol] + Phosphatidylethanolamine (dioctadecanoyl, n-C18:0) [periplasm]
   Genes: WP_078783723.1

41. Phosphatidylethanolamine transport via ABC system (n-C18:1, periplasm) (PE181abcpp)
   ATP [cytosol] + H2O [cytosol] + Phosphatidylethanolamine (dioctadec-11-enoyl, n-C18:1) [cytosol] → ADP [cytosol] + H+ [cytosol] + Phosphate [cytosol] + Phosphatidylethanolamine (dioctadec-11-enoyl, n-C18:1) [periplasm]
   Genes: WP_078783723.1

42. Phosphatidylglycerol transport via ABC system (n-C12:0, periplasm) (PG120abcpp)
   ATP [cytosol] + H2O [cytosol] + Phosphatidylglycerol (didodecanoyl, n-C12:0) [cytosol] → ADP [cytosol] + H+ [cytosol] + Phosphate [cytosol] + Phosphatidylglycerol (didodecanoyl, n-C12:0) [periplasm]
   Genes: WP_078783723.1

43. Phosphatidylglycerol transport via ABC system (n-C14:0, periplasm) (PG140abcpp)
   ATP [cytosol] + H2O [cytosol] + Phosphatidylglycerol (ditetradecanoyl, n-C14:0) [cytosol] → ADP [cytosol] + H+ [cytosol] + Phosphate [cytosol] + Phosphatidylglycerol (ditetradecanoyl, n-C14:0) [periplasm]
   Genes: WP_078783723.1

44. Phosphatidylglycerol transport via ABC system (n-C16:0, periplasm) (PG160abcpp)
   ATP [cytosol] + H2O [cytosol] + Phosphatidylglycerol (dihexadecanoyl, n-C16:0) [cytosol] → ADP [cytosol] + H+ [cytosol] + Phosphate [cytosol] + Phosphatidylglycerol (dihexadecanoyl, n-C16:0) [periplasm]
   Genes: WP_078783723.1

45. Phosphatidylglycerol transport via ABC system (n-C16:1, periplasm) (PG161abcpp)
   ATP [cytosol] + H2O [cytosol] + Phosphatidylglycerol (dihexadec-9-enoyl, n-C16:1) [cytosol] → ADP [cytosol] + H+ [cytosol] + Phosphate [cytosol] + Phosphatidylglycerol (dihexadec-9-enoyl, n-C16:1) [periplasm]
   Genes: WP_078783723.1

46. Phosphatidylglycerol transport via ABC system (n-C18:0, periplasm) (PG180abcpp)
   ATP [cytosol] + H2O [cytosol] + Phosphatidylglycerol (dioctadecanoyl, n-C18:0) [cytosol] → ADP [cytosol] + H+ [cytosol] + Phosphate [cytosol] + Phosphatidylglycerol (dioctadecanoyl, n-C18:0) [periplasm]
   Genes: WP_078783723.1

47. Phosphatidylglycerol transport via ABC system (n-C18:1, periplasm) (PG181abcpp)
   ATP [cytosol] + H2O [cytosol] + Phosphatidylglycerol (dioctadec-11-enoyl, n-C18:1) [cytosol] → ADP [cytosol] + H+ [cytosol] + Phosphate [cytosol] + Phosphatidylglycerol (dioctadec-11-enoyl, n-C18:1) [periplasm]
   Genes: WP_078783723.1

48. Phosphatidylglycerophosphate transport via ABC system (n-C16:0, periplasm) (PGP160abcpp)
   ATP [cytosol] + H2O [cytosol] + Phosphatidylglycerophosphate (dihexadecanoyl, n-C16:0) [cytosol] → ADP [cytosol] + H+ [cytosol] + Phosphate [cytosol] + Phosphatidylglycerophosphate (dihexadecanoyl, n-C16:0) [periplasm]
   Genes: WP_078783723.1

49. Phosphatidylglycerophosphate transport via ABC system (n-C16:1, periplasm) (PGP161abcpp)
   ATP [cytosol] + H2O [cytosol] + Phosphatidylglycerophosphate (dihexadec-9-enoyl, n-C16:1) [cytosol] → ADP [cytosol] + H+ [cytosol] + Phosphate [cytosol] + Phosphatidylglycerophosphate (dihexadec-9-enoyl, n-C16:1) [periplasm]
   Genes: WP_078783723.1

50. Phosphatidylglycerophosphate transport via ABC system (n-C18:1, periplasm) (PGP181abcpp)
   ATP [cytosol] + H2O [cytosol] + Phosphatidylglycerophosphate (dioctadec-11-enoyl, n-C18:1) [cytosol] → ADP [cytosol] + H+ [cytosol] + Phosphate [cytosol] + Phosphatidylglycerophosphate (dioctadec-11-enoyl, n-C18:1) [periplasm]
   Genes: WP_078783723.1

51. Salmochelin S4 transport via ABC system periplasm (SALCHS4abcpp)
   ATP [cytosol] + H2O [cytosol] + Salmochelin-S4 [cytosol] → ADP [cytosol] + H+ [cytosol] + Phosphate [cytosol] + Salmochelin-S4 [periplasm]
   Genes: WP_078783318.1

52. L-serine reversible transport via proton symport (periplasm) (SERt2rpp)
   H+ [periplasm] + L-Serine [periplasm] ⇌ H+ [cytosol] + L-Serine [cytosol]

53. L-serine via sodium symport (periplasm) (SERt4pp)
   Sodium [periplasm] + L-Serine [periplasm] → Sodium [cytosol] + L-Serine [cytosol]
   Genes: WP_078784198.1

54. L-xylulose transport in via proton symport (periplasm) (XYLUt2pp)
   H+ [periplasm] + L-Xylulose [periplasm] → H+ [cytosol] + L-Xylulose [cytosol]
   Genes: ACDE48_RS07915 and ACDE48_RS07920 and WP_078784729.1

55. L-arginine transport via ABC system (periplasm) (ARGabcpp), EC 3.6.3.21
   ATP [cytosol] + H2O [cytosol] + L-Arginine [periplasm] → ADP [cytosol] + L-Arginine [cytosol] + H+ [cytosol] + Phosphate [cytosol]
   Genes: ACDE48_RS09775 and ACDE48_RS12815

56. L-arginine transport out via proton antiport (cytoplasm to periplasm) (ARGt3pp)
   L-Arginine [cytosol] + H+ [periplasm] → H+ [cytosol] + L-Arginine [periplasm]

57. L-cysteine export via ABC system (cytoplasm to periplasm) (CYSabc2pp), EC 3.6.3.21
   ATP [cytosol] + L-Cysteine [cytosol] + H2O [cytosol] → ADP [cytosol] + H+ [cytosol] + Phosphate [cytosol] + L-Cysteine [periplasm]
   Genes: (WP_078783358.1 and WP_078785194.1) or (WP_078785194.1 and WP_078785202.1)

58. L-cysteine uptake via ABC system (periplasm) (CYSabcpp), EC 3.6.3.21
   ATP [cytosol] + H2O [cytosol] + L-Cysteine [periplasm] → ADP [cytosol] + L-Cysteine [cytosol] + H+ [cytosol] + Phosphate [cytosol]
   Genes: WP_078783147.1 and WP_078784688.1 and WP_078784689.1

59. D-arabinose transport via ABC system (periplasm) (DARBabcpp)
   ATP [cytosol] + H2O [cytosol] + D Arabinose [periplasm] → ADP [cytosol] + H+ [cytosol] + Phosphate [cytosol] + D Arabinose [cytosol]

60. D-arabinose transport via proton antiport (periplasm) (DARBt3ipp)
   H+ [periplasm] + D Arabinose [cytosol] → H+ [cytosol] + D Arabinose [periplasm]
   Genes: WP_078783919.1

61. Glutathione export via ABC system (cytoplasm to periplasm) (GTHRDabc2pp)
   ATP [cytosol] + Reduced glutathione [cytosol] + H2O [cytosol] → ADP [cytosol] + H+ [cytosol] + Phosphate [cytosol] + Reduced glutathione [periplasm]
   Genes: WP_078783223.1 or (WP_078783358.1 and WP_078785194.1) or (WP_078785194.1 and WP_078785202.1)

62. Reduced glutathione via ABC system (periplasm) (GTHRDabcpp)
   ATP [cytosol] + H2O [cytosol] + Reduced glutathione [periplasm] → ADP [cytosol] + Reduced glutathione [cytosol] + H+ [cytosol] + Phosphate [cytosol]

63. L-threonine efflux transport via proton antiport (periplasm) (THRt2pp)
   L-Threonine [cytosol] + H+ [periplasm] → H+ [cytosol] + L-Threonine [periplasm]
   Genes: WP_078783127.1

64. L-threonine  via sodium symport (periplasm) (THRt4pp)
   Sodium [periplasm] + L-Threonine [periplasm] → Sodium [cytosol] + L-Threonine [cytosol]
   Genes: WP_078784198.1

Genes: ACDE48_RS12320, WP_078785135.1, ACDE48_RS09775, ACDE48_RS12815, WP_078784994.1, WP_078783267.1, WP_078785043.1, WP_078785042.1, WP_078785084.1, WP_078783358.1, WP_078785194.1, WP_078785202.1, WP_078783147.1, WP_078784688.1, WP_078784689.1, WP_078783919.1, WP_078783318.1, WP_078784056.1, ACDE48_RS12355, WP_078784058.1, WP_078783293.1, WP_078784678.1, WP_078783223.1, WP_078783977.1, WP_078785532.1, WP_078783723.1, WP_078784198.1, WP_078783127.1, ACDE48_RS07915, ACDE48_RS07920, WP_078784729.1